ec042 (PaulineGHG/aucomana): Reactions with no subsystem (part 5 of 5)
Organism: an organism or community that the file does not name
843 reactions and 939 genes.

- N-ethylmaleimide + NADPH + H+ → N-ethylsuccinimide + NADP+ in the cytosol. N-ethylmaleimide reductase, encoded by EC042_1819.
- an insertion sequence element IS30 ⇌ an insertion sequence IS30 with integrated transposon in the cytosol. transposase, encoded by (EC042_1449) or (EC042_4592) or (EC042_4098) or (EC042_2235) or (EC042_4764) or (EC042_4763) or (EC042_4763 and EC042_4098) or (EC042_2011) or (EC042_pAA157) or (EC042_2546) or (EC042_2491) or (EC042_0231) or (EC042_1588) or (EC042_0233) or (EC042_3672) or (EC042_0132) or (EC042_pAA063) or (EC042_2782) or (EC042_pAA026) or (EC042_pAA033) or (EC042_4588) or (EC042_pAA039) or (EC042_0517) or (EC042_4783) or (EC042_4113) or (EC042_2592) or (EC042_4752) or (EC042_4812) or (EC042_4789) or (EC042_1562) or (EC042_2487) or (EC042_pAA062) or (EC042_pAA064) or (EC042_2233) or (EC042_4824) or (EC042_4587) or (EC042_pAA050) or (EC042_0133) or (EC042_4813) or (EC042_2781) or (EC042_0006) or (EC042_pAA038) or (EC042_4089) or (EC042_pAA028) or (EC042_pAA155) or (EC042_4760) or (EC042_4581A) or (EC042_4591) or (EC042_4097) or (EC042_4759) or (EC042_pAA013) or (EC042_4785) or (EC042_4825) or (EC042_4791) or (EC042_4584) or (EC042_0516) or (EC042_1536) or (EC042_pAA014) or (EC042_4590) or (EC042_pAA051) or (EC042_4597) or (EC042_pAA158) or (EC042_4751) or (EC042_4595) or (EC042_pAA027) or (EC042_1711) or (EC042_4085) or (EC042_4757) or (EC042_1537) or (EC042_1563) or (EC042_4114) or (EC042_3188) or (EC042_4790) or (EC042_4761) or (EC042_4845) or (EC042_4101) or (EC042_pAA034) or (EC042_1157) or (EC042_pAA059) or (EC042_4284) or (EC042_4589) or (EC042_0005) or (EC042_1156) or (EC042_2012) or (EC042_3213) or (EC042_4086) or (EC042_4285).
- H2O + an N3-methyladenine in DNA → an apurinic site within DNA + 3-methyladenine in the cytosol. DNA-3-methyladenine glycosylase 1, encoded by EC042_3855.
- a peptidoglycan dimer (generic) → a lipid II + GlcNAc-1,6-anhydro-MurNAc-pentapeptide in the cytosol. membrane-bound lytic murein transglycosylase D precursor, encoded by (EC042_1244) or (EC042_2894) or (EC042_3170) or (EC042_0204) or (EC042_2762) or (EC042_3052).
- a lipid II + H2O → a N-acetylglucosamine--N-acetylmuramyl-(tetrapeptide) pyrophosphoryl-undecaprenol + D-alanine in the cytosol. penicillin-binding protein 4 [includes: D-alanyl-D-alanine carboxypeptidase; D-alanyl-D-alanine-endopeptidase], encoded by (EC042_0930) or (EC042_0667) or (EC042_2255) or (EC042_3473).
- a peptidoglycan + a lipid II → a peptidoglycan + di-trans,octa-cis-undecaprenyl diphosphate in the cytosol. peptidoglycan synthetase (penicillin-binding protein 3), encoded by (EC042_0149) or (EC042_3498) or (EC042_0085) or (EC042_3657).
- a peptidoglycan + H2O → a N-acetylmuramoyl-pentapeptide-diphosphoundecaprenol + N-Acetyl-D-glucosamine in the cytosol. prophage lysozyme, encoded by (EC042_0273 and EC042_1148) or (EC042_2175) or (EC042_1487) or (EC042_0825) or (EC042_1703E and EC042_1349) or (EC042_1703E and EC042_1349 and EC042_2175).
- a peptidoglycan + H2O → ditrans,octacis-undecaprenyldiphospho-N-acetyl-(N-acetylglucosaminyl)muramate + a peptidoglycan pentapeptide in the cytosol. probable N-acetylmuramoyl-L-alanine amidase, encoded by (EC042_2643) or (EC042_0959) or (EC042_3013) or (EC042_4642) or (EC042_0109).
- H2O + a PepB aminopeptidase substrate → a proteinogenic amino acid + a peptide in the cytosol. peptidase B (aminopeptidase B), encoded by EC042_2727.
- Zn2+ [cytosol] + ATP [cytosol] + H2O [cytosol] → H+ [cytosol] + Zn2+ [extracellular] + ADP [cytosol] + phosphate [cytosol]. lead, cadmium, zinc and mercury-transporting ATPase, encoded by EC042_3730.
- an L-1-phosphatidyl-sn-glycerol + ATP → 1-(3-sn-phosphatidyl)-sn-glycerol 3-phosphate + H+ + ADP in the cytosol. RXN0-5223, encoded by EC042_2321.
- DL-allothreonine → glycine + acetaldehyde in the cytosol. serine hydroxymethyltransferase, encoded by EC042_2755.
- 4,6-pyr-α-D-Gal-(1→4)-β-D-GlcA-(1→3)-2-O-Ac-α-D-Gal-(1→3)-α-L-Fuc-(1→4)-3-O-Ac-α-L-Fuc-(1→3)-α-D-Glc-PP-Und + lipid A-core oligosaccharide (E. coli K-12 core type) → E. coli MLPS + di-trans,octa-cis-undecaprenyl diphosphate + H+ in the cytosol. lipid A-core:surface polymer ligase, encoded by EC042_3932.
- ubiquinone-6 + NADH + H+ → ubiquinol-6 + NAD+ in the cytosol. NADH-quinone oxidoreductase, encoded by (EC042_2528) or (EC042_2523) or (EC042_2522) or (EC042_2525) or (EC042_2520) or (EC042_2518) or (EC042_2519) or (EC042_2527) or (EC042_2526) or (EC042_2517) or (EC042_2524) or (EC042_2529) or (EC042_2521).
- 2 GTP → cyclic di-3',5'-guanylate + 2 diphosphate in the cytosol. rxn07846, encoded by (EC042_3829) or (EC042_1622) or (EC042_1951) or (EC042_0923) or (EC042_1952) or (EC042_1960) or (EC042_2612) or (EC042_2114) or (EC042_2804) or (EC042_0418) or (EC042_1668) or (EC042_1655).
- cyclic di-3',5'-guanylate + H2O → H+ + 5'-phosphoguanylyl(3'→5')guanosine in the cytosol. heme-regulated cyclic AMP phosphodiesterase (direct oxygen sensor protein), encoded by (EC042_4102 and EC042_1411) or (EC042_1621) or (EC042_1980) or (EC042_0349).
- 2 H+ + methyl red + 2 NADH → anthranilate + N,N-dimethyl-1,4-phenylenediamine + 2 NAD+ in the cytosol. FMN-dependent NADH-azoreductase, encoded by EC042_1540.
- S-adenosyl-L-methionine + a non-methylated ribosomal protein L11 → a methylated ribosomal protein L11 + S-adenosyl-L-homocysteine in the cytosol. ribosomal protein L11 methyltransferase, encoded by EC042_3542.
- GTP + H2O → H+ + GDP + phosphate in the cytosol. probable GTPase, encoded by (EC042_1065) or (EC042_0096) or (EC042_2921) or (EC042_4512 and EC042_2241 and EC042_4802) or (EC042_4636) or (EC042_3600 and EC042_4347) or (EC042_2773) or (EC042_4244) or (EC042_3601) or (EC042_3901) or (EC042_3161).
- a 5' triphospho-[mRNA] + H2O → a 5'-phospho-[mRNA] + diphosphate + H+ in the cytosol. RXN0-5510, encoded by EC042_3027.
- d-biotin d-sulfoxide + a reduced thioredoxin → biotin + an oxidized thioredoxin + H2O in the cytosol. biotin sulfoxide reductase, encoded by (EC042_3857) or (EC042_2039).
- biotin + ATP + H+ → biotinyl-5'-adenylate + diphosphate in the cytosol. bifunctional protein [includes: biotin operon repressor; biotin-[acetyl-CoA-carboxylase] synthetase], encoded by EC042_4345.
- a [biotin carboxyl-carrier protein]-L-lysine + biotinyl-5'-adenylate → a [biotin carboxyl-carrier protein]-N6-biotinyl-L-lysine + AMP + 2 H+ in the cytosol. bifunctional protein [includes: biotin operon repressor; biotin-[acetyl-CoA-carboxylase] synthetase], encoded by EC042_4345.
- a sulfurated + hydrogen cyanide → an unsulfurated + thiocyanate + H+ in the cytosol. putative thiosulfate sulfurtransferase, encoded by (EC042_1436) or (EC042_3685) or (EC042_1922) or (EC042_1123) or (EC042_3921).
- thiocyanate ⇌ isothiocyanate in the cytosol. RXN-18232, no gene assigned.
- ITP + H2O → IMP + diphosphate + H+ in the cytosol. Inosine 5'-triphosphate pyrophosphohydrolase, encoded by EC042_3161.
- S-adenosyl-L-methionine + a guanine966 in 16S rRNA → S-adenosyl-L-homocysteine + an N2-methylguanine966 in 16S rRNA + H+ in the cytosol. ribosomal RNA small subunit methyltransferase C, encoded by (EC042_3377) or (EC042_4866).
- RNase E mRNA processing substrate + H2O → RNase E processing product mRNA + an mRNA fragment in the cytosol. ribonuclease E, encoded by EC042_1153.
- a 9S rRNA + 2 H2O → 2 an rRNA fragment + a 5S rRNA in the cytosol. ribonuclease E, encoded by EC042_1153.
- RNase G degradation substrate mRNA + H2O → 2 an mRNA fragment in the cytosol. ribonuclease E, encoded by (EC042_3531) or (EC042_1153).
- RNase II poly-A substrate mRNA + H2O → RNase II substrate with no poly-A tail + AMP in the cytosol. exoribonuclease II, encoded by EC042_1412.
- mutated tRNA + H2O → a nucleoside 5'-monophosphate in the cytosol. exoribonuclease II, encoded by (EC042_2512) or (EC042_1412).
- 3-phosphooxypyruvate + H2O → phosphate + hydroxypyruvate in the cytosol. RXN0-6562, encoded by EC042_1978.
- hydroxypyruvate + coenzyme A + NAD+ → glycolyl-CoA + CO2 + NADH in the cytosol. RXN-21229, encoded by (EC042_0963) or (EC042_0114) or (EC042_0113).
- S-adenosyl-L-methionine + tellurite → methanetelluronate + S-adenosyl-L-homocysteine in the cytosol. RXN0-6576, encoded by EC042_1557.
- 2 a quinone + NADH + H+ → NAD+ + 2 a semiquinone in the cytosol. RXN0-6722, encoded by EC042_1540.
- FMNH2 + 1-butanesulfonate + dioxygen → 1-butanal + sulfite + H2O + FMN + 2 H+ in the cytosol. alkanesulfonate monooxygenase, encoded by EC042_1026.
- norfuraneol + 1-butanal → (2E)-2-butylidene-4-hydroxy-5-methyl-3(2H)-furanone + H2O in the cytosol. RXN-9562, no gene assigned.
- H2O + methyl β-D-glucoside 6-phosphate → methanol + β-D-glucose 6-phosphate in the cytosol. 6-phospho-beta-glucosidase, encoded by (EC042_2909) or (EC042_3113) or (EC042_1899).
- S-adenosyl-L-methionine + adenine2030 in 23S rRNA → an N6-methyladenine2030 in 23S rRNA + S-adenosyl-L-homocysteine + H+ in the cytosol. RXN0-6998, encoded by EC042_3470.
- UDP-N-acetyl-α-D-muramate + L-alanyl-γ-D-glutamyl-meso-2,6-diaminopimeloyl-D-alanine + ATP → UDP-N-acetylmuramoyl-L-alanyl-γ-D-glutamyl-meso-2,6-diaminopimeloyl-D-alanine + ADP + phosphate + H+ in the cytosol. murein peptide ligase, encoded by EC042_4711.
- RNase R degradation substrate RNA + H2O → a nucleoside 5'-monophosphate + a diribonucleotide in the cytosol. ribonuclease R, encoded by EC042_4652.
- glyoxal + H2O → glycolate + H+ in the cytosol. RXN0-7173, encoded by EC042_3499.
- a 5' diphospho-[mRNA] + H2O → phosphate + H+ + a 5'-phospho-[mRNA] in the cytosol. RXN0-7283, encoded by EC042_3027.
- ppGpp + 2 H2O → 2 phosphate + 2 H+ + pGp in the cytosol. CTP pyrophosphohydrolase, encoded by EC042_1924.
- 2 a uridine34 in tRNA + dioxygen → 2 a 5-hydroxyuridine34 in tRNA in the cytosol. RXN0-7349, encoded by EC042_1123.
- a quinone + NADPH + H+ → a quinol + NADP+ in the cytosol. RXN0-7385, encoded by (EC042_3313) or (EC042_0942).
- L-glutamine ⇌ D-glutamine in the cytosol. putative amino acid racemase, encoded by (EC042_3158) or (EC042_3642).
- S-adenosyl-L-methionine + a [phospholipid]-palmitoleate → a [phospholipid]-8-(2-hexylcyclopropyl)octanoate + S-adenosyl-L-homocysteine + H+ in the cytosol. cyclopropane-fatty-acyl-phospholipid synthase, encoded by EC042_1830.
- a plastoquinone [cytosol] + H+ [extracellular] + NADH [extracellular] → NAD+ [extracellular] + a plastoquinol [cytosol]. RXN1YI0-16, encoded by EC042_3313.
- (7R,8S)-diaminononanoate + CO2 → (7R,8S)-8-amino-7-(carboxyamino)nonanoate + 2 H+ in the cytosol. putative dethiobiotin synthetase, encoded by (EC042_1741) or (EC042_0861).
- dioxygen + an (S)-2-hydroxycarboxylate → hydrogen peroxide + a 2-oxo carboxylate in the cytosol. (S)-2-hydroxy-acid oxidase, encoded by (EC042_3262) or (EC042_0340).
- a sugar phosphate + H2O → a sugar + phosphate in the cytosol. sugar-phosphatase, encoded by (EC042_0911) or (EC042_2534).
- ATP [cytosol] + H2O [cytosol] + K+ [extracellular] → H+ [cytosol] + K+ [cytosol] + ADP [cytosol] + phosphate [cytosol]. potassium-transporting ATPase, encoded by (EC042_0721) or (EC042_0720) or (EC042_0722).
- ATP [cytosol] + an (aminoalkyl)phosphonate [extracellular] + H2O [cytosol] → ADP [cytosol] + an (aminoalkyl)phosphonate [cytosol] + phosphate [cytosol] + H+ [cytosol]. TRANS-RXN-238, encoded by EC042_4472.
- ATP [cytosol] + Mg2+ [extracellular] + H2O [cytosol] → ADP [cytosol] + Mg2+ [cytosol] + phosphate [cytosol] + H+ [cytosol]. Magnesium (Mg+2) ABC transporter (ubtake, periplasm), encoded by EC042_4720.
- cob(I)inamide [extracellular] + ATP [cytosol] + H2O [cytosol] → cob(I)inamide [cytosol] + ADP [cytosol] + phosphate [cytosol] + H+ [cytosol]. Cobinamide transport via ABC system (uptake, periplasm), encoded by EC042_1876.
- L-proline betaine [extracellular] + ATP [cytosol] + H2O [cytosol] → ADP [cytosol] + phosphate [cytosol] + H+ [cytosol] + L-proline betaine [cytosol]. proline betaine transport in via ABC system, encoded by EC042_2875.
- ATP [cytosol] + D-ribose [extracellular] + H2O [cytosol] → ADP [cytosol] + D-ribose [cytosol] + phosphate [cytosol] + H+ [cytosol]. ribose ABC transporter, encoded by (EC042_2062) or (EC042_2382) or (EC042_2064) or (EC042_2063) or (EC042_4136).
- H2O [cytosol] + D-galactofuranose [extracellular] + ATP [cytosol] → D-galactofuranose [cytosol] + phosphate [cytosol] + ADP [cytosol] + H+ [cytosol]. D-galactofuranose ABC transporter, encoded by (EC042_2062) or (EC042_2382) or (EC042_2064) or (EC042_2063) or (EC042_4136).
- D-galactose [extracellular] + ATP [cytosol] + H2O [cytosol] → ADP [cytosol] + phosphate [cytosol] + H+ [cytosol] + D-galactose [cytosol]. D-galactose ABC transporter, encoded by (EC042_2062) or (EC042_2382) or (EC042_2064) or (EC042_2063) or (EC042_4136).
- ATP [cytosol] + cefoperazone [cytosol] + H2O [cytosol] → ADP [cytosol] + cefoperazone [extracellular] + phosphate [cytosol] + H+ [cytosol]. TRANS-RXN-366, encoded by (EC042_0487) or (EC042_0486).
- Fe2+ [extracellular] + GTP [cytosol] + H2O [cytosol] → Fe2+ [cytosol] + GDP [cytosol] + phosphate [cytosol] + H+ [cytosol]. G protein coupled Fe2+ transport, encoded by (EC042_3669) or (EC042_3670).
- dioxygen + 4 H+ + 4 Fe2+ → 4 Fe3+ + 2 H2O in the cytosol. blue copper oxidase precursor (copper efflux oxidase), encoded by (EC042_3598) or (EC042_2068) or (EC042_0122) or (EC042_0902).
- Pb2+ [cytosol] + ATP [cytosol] + H2O [cytosol] → Pb2+ [extracellular] + ADP [cytosol] + phosphate [cytosol] + H+ [cytosol]. lead, cadmium, zinc and mercury-transporting ATPase, encoded by EC042_3730.
- H+ [extracellular] + GlcNAc-1,6-anhMurNAc-L-Ala-γ-D-Glu-DAP-D-Ala [extracellular] ⇌ H+ [cytosol] + GlcNAc-1,6-anhMurNAc-L-Ala-γ-D-Glu-DAP-D-Ala [cytosol]. muropeptide:proton symport, encoded by EC042_0471.
- H+ [extracellular] + N-acetyl-β-D-glucosamine-1,6-anhydro-N-acetyl-β-D-muramate [extracellular] ⇌ H+ [cytosol] + N-acetyl-β-D-glucosamine-1,6-anhydro-N-acetyl-β-D-muramate [cytosol]. muropeptide:proton symport, encoded by EC042_0471.
- (2R,4S)-2-methyl-2,3,3,4-tetrahydroxytetrahydrofuran [extracellular] + ATP [cytosol] + H2O [cytosol] → (2R,4S)-2-methyl-2,3,3,4-tetrahydroxytetrahydrofuran [cytosol] + ADP [cytosol] + phosphate [cytosol] + H+ [cytosol]. TRANS-RXN0-454.cp, encoded by EC042_1646.
- α-D-galactofuranose [extracellular] + ATP [cytosol] + H2O [cytosol] → α-D-galactofuranose [cytosol] + phosphate [cytosol] + ADP [cytosol] + H+ [cytosol]. galactose/methyl galactoside ABC transporter, ATP-binding protein, encoded by (EC042_2062) or (EC042_2382) or (EC042_2064) or (EC042_2063) or (EC042_4136).
- β-D-galactofuranose [extracellular] + ATP [cytosol] + H2O [cytosol] → β-D-galactofuranose [cytosol] + ADP [cytosol] + phosphate [cytosol] + H+ [cytosol]. galactose/methyl galactoside ABC transporter, ATP-binding protein, encoded by (EC042_2062) or (EC042_2382) or (EC042_2064) or (EC042_2063) or (EC042_4136).
- ATP [cytosol] + H2O [cytosol] + maltotriose [extracellular] → ADP [cytosol] + phosphate [cytosol] + maltotriose [cytosol] + H+ [cytosol]. Maltotriose transport via ABC system, encoded by EC042_4404.
- maltotetraose [extracellular] + ATP [cytosol] + H2O [cytosol] → ADP [cytosol] + maltotetraose [cytosol] + phosphate [cytosol] + H+ [cytosol]. maltotetraose transport via ABC system, encoded by EC042_4404.
- D-glucopyranose [extracellular] → D-glucopyranose [cytosol]. glucose transport via diffusion (extracellular to periplasm), encoded by EC042_1789.
- maltose [extracellular] → maltose [cytosol]. maltoseMaltotriose transport via diffusion (extracellular to periplasm) irreversible, encoded by EC042_1789.
- S-adenosyl-L-methionine + a guanine46 in tRNA → an N7-methylguanine46 in tRNA + S-adenosyl-L-homocysteine in the cytosol. tRNA (guanine-N(7)-)-methyltransferase, encoded by EC042_3167.
- a uridine38-40 in tRNA → a pseudouridine38-40 in tRNA in the cytosol. ribosomal large subunit pseudouridine synthase A, encoded by (EC042_0061) or (EC042_3457) or (EC042_2989) or (EC042_2939) or (EC042_2559).
- a uracil54 in tRNA + S-adenosyl-L-methionine → a 5-methyluracil54 in tRNA + H+ + S-adenosyl-L-homocysteine in the cytosol. tRNA (uracil-5)-methyltransferase, encoded by EC042_4340.
- a UDP-sugar + H2O → UMP + an α-D-aldose 1-phosphate + 2 H+ in the cytosol. UDP-sugar diphosphatase, encoded by (EC042_4316) or (EC042_0520).
- di-trans,octa-cis-undecaprenol + ATP → di-trans,octa-cis-undecaprenyl phosphate + ADP + H+ in the cytosol. ATP:undecaprenol phosphotransferase, encoded by EC042_3351.
- UDP-α-D-glucose + di-trans,octa-cis-undecaprenyl phosphate → UDP + β-D-Glc-PP-Und in the cytosol. phage-encoded bactoprenol glucosyl transferase, encoded by EC042_0854.
- uridine + GTP → H+ + GDP + UMP in the cytosol. GTP:uridine 5'-phosphotransferase, encoded by EC042_2304.
- trimethylamine N-oxide + 2 a reduced c-type cytochrome + 3 H+ → trimethylamine + 2 an oxidized c-type cytochrome + H2O in the cytosol. trimethylamine-N-oxide reductase precursor, encoded by (EC042_2039) or (EC042_1073) or (EC042_2040) or (EC042_1072).
- L-ascorbate + 2 an oxidized c-type cytochrome → dehydroascorbate + 2 a reduced c-type cytochrome + 2 H+ in the cytosol. RXN-12876, no gene assigned.
- hydrogen peroxide + 2 a reduced c-type cytochrome + 2 H+ → 2 H2O + 2 an oxidized c-type cytochrome in the cytosol. putative cytochrome C peroxidase, encoded by EC042_3813.
- dehydroascorbate + H2O + H+ → dehydroascorbate (bicyclic form) in the cytosol. RXN-12862, no gene assigned.
- dehydroascorbate (bicyclic form) → 2,3-didehydro-L-gulonate + H+ in the cytosol. dehydroascorbate hydrolase, no gene assigned.
- ATP + a [protein]-L-tyrosine → a [protein]-L-tyrosine phosphate + H+ + ADP in the cytosol. tyrosine-protein kinase, encoded by EC042_2297.
- a [protein]-L-tyrosine phosphate + H2O → a [protein]-L-tyrosine + phosphate in the cytosol. protein-tyrosine phosphatase, encoded by (EC042_1539) or (EC042_2298).
- a [protein]-L-tyrosine + 2 dioxygen → topaquinone + hydrogen peroxide + H+ in the cytosol. RXN-16454, no gene assigned.
- a [protein]-L-histidine + ATP → a [protein]-Nπ-phospho-L-histidine + ADP + H+ in the cytosol. ATP:protein-L-histidine N-pros-phosphotransferase, encoded by EC042_0604.
- a [protein]-L-histidine + 2,3-diphospho-D-glycerate ⇌ a [protein]-Nπ-phospho-L-histidine + 2/3-phospho-D-glycerate in the cytosol. 2,3-bisphosphoglycerate-dependent phosphoglycerate mutase, encoded by (EC042_0775) or (EC042_4892) or (EC042_3922).
- a [protein]-Nπ-phospho-L-histidine + 2/3-phospho-D-glycerate ⇌ a [protein]-L-histidine + 2,3-diphospho-D-glycerate in the cytosol. 2,3-bisphosphoglycerate-dependent phosphoglycerate mutase, encoded by (EC042_0775) or (EC042_4892) or (EC042_3922).
- a [protein]-Nπ-phospho-L-histidine + 2-phospho-D-glycerate ⇌ a [protein]-L-histidine + 2,3-diphospho-D-glycerate in the cytosol. 2,3-bisphosphoglycerate-dependent phosphoglycerate mutase, encoded by (EC042_0775) or (EC042_4892) or (EC042_3922).
- a [protein]-L-histidine + ATP → a [protein]-Nτ-phospho-L-histidine + ADP + H+ in the cytosol. ATP:protein-L-histidine N-tele-phosphotransferase, encoded by EC042_4286.
- a [protein]-Nτ-phospho-L-histidine + H2O → a [protein]-L-histidine + phosphate in the cytosol. phosphohistidine phosphatase, encoded by EC042_2580.
- a [protein]-L-histidine + ATP → a [protein]-N-phospho-L-histidine + ADP + H+ in the cytosol. two-component system sensor kinase, encoded by (EC042_4242) or (EC042_4896) or (EC042_2054) or (EC042_4478) or (EC042_1777) or (EC042_0604) or (EC042_1279) or (EC042_0719) or (EC042_2457) or (EC042_0655) or (EC042_4370) or (EC042_1200) or (EC042_2983) or (EC042_2317) or (EC042_2460) or (EC042_3312) or (EC042_3500) or (EC042_4286) or (EC042_2668).
- a [protein]-N-phospho-L-histidine + H2O → a [protein]-L-histidine + phosphate in the cytosol. phosphohistidine phosphatase, encoded by EC042_2580.
- a [protein]-Nπ-phospho-L-histidine + H2O → a [protein]-L-histidine + phosphate in the cytosol. phosphohistidine phosphatase, encoded by EC042_2580.
- 2 S-adenosyl-L-methionine + dethiobiotin + a sulfurated + 2 a reduced [2Fe-2S] ferredoxin → an unsulfurated + biotin + 2 5'-deoxyadenosine + 2 L-methionine + 2 an oxidized [2Fe-2S] ferredoxin in the cytosol. biotin synthetase, encoded by EC042_0858.
- 2 an oxidized [2Fe-2S] ferredoxin + NADH → 2 a reduced [2Fe-2S] ferredoxin + NAD+ + H+ in the cytosol. 3-phenylpropionate dioxygenase ferredoxin--NAD(+) reductase component, encoded by EC042_2746.
- a [DNA]-3'-hydroxyl + H2O → a [DNA]-3'-hydroxyl + a 2'-deoxyribonucleoside 5'-monophosphate in the cytosol. exodeoxyribonuclease III, encoded by (EC042_4237) or (EC042_1914).
- a [protein] (L-serine/L-threonine) phosphate + H2O → a [protein] Ser/Thr + phosphate in the cytosol. serine/threonine-protein phosphatase 2, encoded by (EC042_2930) or (EC042_2003).
- a [protein] Ser/Thr + ATP → ADP + a [protein] (L-serine/L-threonine) phosphate + H+ in the cytosol. putative serine protein kinase, encoded by (EC042_1949) or (EC042_2716) or (EC042_1015) or (EC042_4232).
- H2O + starch → maltose + glucose in the cytosol. alpha-amylase, encoded by (EC042_3877) or (EC042_2088) or (EC042_2855).
- a (1→4)-α-D-glucan + H2O → a (1→4)-α-D-glucan in the cytosol. alpha-amylase, encoded by (EC042_2088) or (EC042_3877) or (EC042_2855).
- a (1→4)-α-D-glucan + H2O → a (1→4)-α-D-glucan + D-glucopyranose in the cytosol. maltodextrin glucosidase, encoded by (EC042_3989) or (EC042_0435) or (EC042_4251).
- a (1→4)-α-D-glucan → starch in the cytosol. 1,4-alpha-glucan branching enzyme, encoded by EC042_3699.
- starch + H2O → a large-branched glucan in the cytosol. alpha-amylase, encoded by (EC042_3877) or (EC042_2088) or (EC042_2855).
- a (1→4)-α-D-glucan + H2O → a (1→4)-α-D-glucan + maltohexaose in the cytosol. alpha-amylase, encoded by (EC042_2088) or (EC042_3877) or (EC042_2855).
- an aryl sulfate + H2O → H+ + a phenol + sulfate in the cytosol. arylsulfatase, encoded by (EC042_2421) or (EC042_1630) or (EC042_2512) or (EC042_4175) or (EC042_4035) or (EC042_4480) or (EC042_3852) or (EC042_4330) or (EC042_3464) or (EC042_3175).
- a phenol + an aryl sulfate ⇌ an aryl sulfate + a phenol in the cytosol. arylsulfate sulfotransferase, encoded by EC042_3329.
- S-adenosyl-L-methionine + a [protein]-α-L-glutamate → a [protein]-L-glutamate-O5-methyl-ester + S-adenosyl-L-homocysteine in the cytosol. chemotaxis protein methyltransferase, encoded by EC042_2050.
- a [protein]-L-glutamate-O5-methyl-ester + H2O → a [protein]-α-L-glutamate + methanol + H+ in the cytosol. Chemotaxis response regulator protein-glutamate methylesterase, encoded by EC042_2049.
- a phosphorylated isocitrate dehydrogenase + H2O → an isocitrate dehydrogenase + phosphate in the cytosol. dephosphorylation of isocitrate dehydrogenase enzyme, encoded by EC042_4378.
- an isocitrate dehydrogenase + ATP ⇌ a phosphorylated isocitrate dehydrogenase + ADP in the cytosol. isocitrate dehydrogenase kinase/phosphatase, encoded by EC042_4378.
- ATP + a [glutamine-synthetase]-L-tyrosine → a [glutamine synthetase]-O4-(5'-adenylyl)-L-tyrosine + diphosphate in the cytosol. glutamate-ammonia-ligase adenylyltransferase, encoded by EC042_3346.
- a [glutamine synthetase]-O4-(5'-adenylyl)-L-tyrosine + phosphate → a [glutamine-synthetase]-L-tyrosine + ADP in the cytosol. GSDEADENYLATION-RXN, encoded by EC042_3346.
- H+ + a reduced unknown two electron carrier + hydroxylamine → ammonium + H2O + an oxidized unknown electron carrier in the cytosol. hydroxylamine reductase, encoded by EC042_0965.
- an oxidized unknown electron carrier + H+ + NADPH ⇌ a reduced unknown two electron carrier + NADP+ in the cytosol. NADPH dehydrogenase, encoded by EC042_3374.
- S-adenosyl-L-methionine + N6-(3-methylbut-2-en-1-yl)-adenosine37 in tRNA + a sulfurated + a reduced unknown two electron carrier → N6-(3-methylbut-2-en-1-yl)-2-thioadenosine37 in tRNA + an unsulfurated + 5'-deoxyadenosine + L-methionine + an oxidized unknown electron carrier + H+ in the cytosol. isopentenyl-adenosine A37 tRNA methylthiolase, encoded by (EC042_0696) or (EC042_0740).
- D-arginine + H2O + an oxidized unknown electron carrier → 5-guanidino-2-oxopentanoate + ammonium + a reduced unknown two electron carrier in the cytosol. D-amino acid dehydrogenase small subunit, encoded by EC042_1238.
- tellurite + a reduced unknown two electron carrier → Te0 + an oxidized unknown electron carrier in the cytosol. RXN-15119, encoded by EC042_1596.
- 2 S-adenosyl-L-methionine + N6-(3-methylbut-2-en-1-yl)-adenosine37 in tRNA + a sulfurated + a reduced unknown two electron carrier → N6-(3-methylbut-2-en-1-yl)-2-(methylsulfanyl)adenosine37 in tRNA + S-adenosyl-L-homocysteine + an unsulfurated + 5'-deoxyadenosine + L-methionine + an oxidized unknown electron carrier + 2 H+ in the cytosol. isopentenyl-adenosine A37 tRNA methylthiolase, encoded by (EC042_0696) or (EC042_0740).
- L-selenocysteine + a reduced unknown two electron carrier → L-alanine + selenide + an oxidized unknown electron carrier + 2 H+ in the cytosol. cysteine desulfurase (selenocysteine lyase), encoded by EC042_1847.
- S-adenosyl-L-methionine + N6-(3-methylbut-2-en-1-yl)-2-thioadenosine37 in tRNA → N6-(3-methylbut-2-en-1-yl)-2-(methylsulfanyl)adenosine37 in tRNA + S-adenosyl-L-homocysteine + H+ in the cytosol. isopentenyl-adenosine A37 tRNA methylthiolase, encoded by (EC042_0696) or (EC042_0740).
- ATP + an [RNA]-3'-ribonucleoside-3'-phosphate → diphosphate + AMP + an [RNA]-3'-ribonucleoside-2',3'-cyclophosphate in the cytosol. RNA 3'-terminal phosphate cyclase, encoded by EC042_3680.
- an [RNA]-3'-ribonucleoside-2',3'-cyclophosphate + H2O → an [RNA]-3'-ribonucleoside-3'-phosphate + H+ in the cytosol. RXN-17911, no gene assigned.
- an [RNA 3'-phosphate cyclase]-Nτ-(5'-adenylyl)-L-histidine + an [RNA]-3'-ribonucleoside-3'-phosphate + H+ → an [RNA]-3'-ribonucleoside-3'-(5'-diphosphoadenosine) + an [RNA 3'-phosphate cyclase]-L-histidine in the cytosol. RNA 3'-terminal phosphate cyclase, encoded by EC042_3680.
- ATP + an [RNA 3'-phosphate cyclase]-L-histidine → an [RNA 3'-phosphate cyclase]-Nτ-(5'-adenylyl)-L-histidine + diphosphate in the cytosol. RNA 3'-terminal phosphate cyclase, encoded by EC042_3680.
- an [RNA]-3'-ribonucleoside-3'-(5'-diphosphoadenosine) → an [RNA]-3'-ribonucleoside-2',3'-cyclophosphate + AMP + H+ in the cytosol. RNA 3'-terminal phosphate cyclase, encoded by EC042_3680.
- H+ + CTP + H2O → UTP + ammonium in the cytosol. deoxycytidine triphosphate deaminase, encoded by EC042_2303.
- ATP + UTP + ammonium → ADP + phosphate + CTP + 2 H+ in the cytosol. CTP synthetase, encoded by EC042_2979.
- CTP + a 1-acyl-2-arachidonoyl-sn-glycerol 3-phosphate + H+ → a CDP-1-acyl-2-arachidonoyl-glycerol + diphosphate in the cytosol. phosphatidate cytidylyltransferase, encoded by EC042_0173.
- CTP + a reduced thioredoxin → dCTP + an oxidized thioredoxin + H2O in the cytosol. anaerobic ribonucleoside-triphosphate reductase, encoded by EC042_4716.
- CTP + a 2,3,4-saturated 1,2-diacyl-sn-glycerol 3-phosphate + H+ → diphosphate + a CDP-2,3,4-saturated-diacylglycerol in the cytosol. phosphatidate cytidylyltransferase, encoded by EC042_0173.
- CTP + 2 hydroxyl radical → 5-hydroxy-CTP + H2O in the cytosol. RXN0-7080, no gene assigned.
- ATP + a tRNA precursor + 2 CTP → a tRNA containing a 3' CCA end + 3 diphosphate in the cytosol. multifunctional Cca protein [includes: tRNA nucleotidyltransferase; 2'-nucleotidase; 2',3'-cyclic phosphodiesterase; phosphatase], encoded by EC042_3350.
- UTP + a reduced thioredoxin → dUTP + an oxidized thioredoxin + H2O in the cytosol. anaerobic ribonucleoside-triphosphate reductase, encoded by EC042_4716.
- PIIPROTEIN-CPLX + UTP → CPLX0-8568 + diphosphate in the cytosol. [protein-PII] uridylyltransferase, encoded by EC042_0165.
- PROTEIN-PII2 + UTP → diphosphate + URIDYLYL-PII2 in the cytosol. [protein-PII] uridylyltransferase, encoded by EC042_0165.
- a PII protein + UTP ⇌ a uridylylated PII protein + diphosphate in the cytosol. [protein-PII] uridylyltransferase, encoded by EC042_0165.
- a mature peptidoglycan(n) (meso-DAP containing) → a mature peptidoglycan(n) (meso-DAP containing) + GlcNAc-1,6-anhMurNAc-L-Ala-γ-D-Glu-DAP-D-Ala in the cytosol. membrane-bound lytic murein transglycosylase D precursor, encoded by (EC042_0204) or (EC042_3170) or (EC042_2894) or (EC042_3012) or (EC042_1244) or (EC042_2762) or (EC042_3052).
- chitin + H2O → chitin + N-Acetyl-D-glucosamine in the cytosol. Beta-hexosaminidase, encoded by EC042_1177.
- 2-oxo-3-sulfanylpropanoate + a [3-mercaptopyruvate sulfurtransferase]-L-cysteine → pyruvate + a [3-mercaptopyruvate sulfurtransferase]-S-sulfanyl-L-cysteine in the cytosol. 3-mercaptopyruvate sulfurtransferase, encoded by EC042_2725.
- a reduced thioredoxin + a [3-mercaptopyruvate sulfurtransferase]-S-sulfanyl-L-cysteine → a [3-mercaptopyruvate sulfurtransferase]-L-cysteine + hydrogen sulfide + an oxidized thioredoxin in the cytosol. 3-mercaptopyruvate sulfurtransferase, encoded by EC042_2725.
- an organic hydroperoxide + a [2-Cys peroxiredoxin] with reduced L-cysteine residues → an alcohol + a [2-Cys peroxiredoxin] with hydroxylated L-cysteine in the cytosol. RXN-19953, encoded by (EC042_1440) or (EC042_0644) or (EC042_0645) or (EC042_2681) or (EC042_1614).
- a [2-Cys peroxiredoxin] with hydroxylated L-cysteine → H2O + a [2-Cys peroxiredoxin] with a disulfide bond in the cytosol. RXN-19954, encoded by (EC042_1440) or (EC042_0644) or (EC042_0645) or (EC042_2681) or (EC042_1614).
- a [2-Cys peroxiredoxin] with a disulfide bond + a reduced → a [2-Cys peroxiredoxin] with reduced L-cysteine residues + an oxidized in the cytosol. RXN-20692, encoded by (EC042_0644) or (EC042_0645).
- a reduced thioredoxin + a [2-Cys peroxiredoxin] with a disulfide bond → an oxidized thioredoxin + a [2-Cys peroxiredoxin] with reduced L-cysteine residues in the cytosol. RXN0-5468, encoded by (EC042_1440) or (EC042_2681) or (EC042_1614).
- NADH + 2 an oxidized flavorubredoxin → NAD+ + 2 a reduced flavorubredoxin + H+ in the cytosol. nitric oxide reductase FlRd-NAD(+) reductase, encoded by EC042_2904.
- 2 a reduced flavorubredoxin + 2 nitric oxide + 2 H+ → 2 an oxidized flavorubredoxin + H2O + nitrous oxide in the cytosol. anaerobic nitric oxide reductase flavorubredoxin, encoded by EC042_2903.